(bigg2-clos)-(iHN637).seqplus (SystemsBioinformatics/metadraft): Reactions with no subsystem
Organism: an organism or community that the file does not name
58 reactions and 60 genes.

1. Arabinose reductase, EC 1.1.1.2, 1.1.1.21
   Nicotinamide adenine dinucleotide phosphate - reduced + H+ + L-Arabinose → Nicotinamide adenine dinucleotide phosphate + L Arabinitol  (cytosol)
   Genes: CLJU_RS08755

2. Pyridoxine kinase, EC 2.7.1.35
   ATP + Pyridoxine → Pyridoxine 5'-phosphate + ADP + H+  (cytosol)

3. Sedoheptulose 1,7-bisphosphate D-glyceraldehyde-3-phosphate-lyase, EC 4.1.2, 4.1.2.13
   Sedoheptulose 1,7-bisphosphate ⇌ D-Erythrose 4-phosphate + Dihydroxyacetone phosphate  (cytosol)
   Genes: CLJU_RS00320

4. Methylglyoxal synthase, EC 4.2.3.3
   Dihydroxyacetone phosphate → Phosphate + Methylglyoxal  (cytosol)
   Genes: CLJU_RS03595

5. Nitrogenase
   16 ATP + Nitrogen + 16 H2O + 4 Ferredoxin (reduced form 4:2) → 4 Ferredoxin (oxidized form 4:2) + 16 Phosphate + 16 ADP + 2 Ammonium + 6 H+ + H2  (cytosol)
   Genes: (CLJU_RS02400 or CLJU_RS11570) and (CLJU_RS11565 or CLJU_RS02415) and (CLJU_RS02420 or CLJU_RS11560)

6. Ferredoxin:NAD oxidoreductase ( 2 protons traslocation)
   Ferredoxin (reduced form 4:2) [cytosol] + 3 H+ [cytosol] + Nicotinamide adenine dinucleotide [cytosol] ⇌ Ferredoxin (oxidized form 4:2) [cytosol] + 2 H+ [extracellular space] + Nicotinamide adenine dinucleotide - reduced [cytosol]
   Genes: CLJU_RS05585 and CLJU_RS05570 and CLJU_RS05590 and CLJU_RS05595 and CLJU_RS05575 and CLJU_RS05580

7. Ferredoxin : nadp reductase
   2 Nicotinamide adenine dinucleotide phosphate + H+ + Ferredoxin (reduced form 4:2) + Nicotinamide adenine dinucleotide - reduced ⇌ Ferredoxin (oxidized form 4:2) + 2 Nicotinamide adenine dinucleotide phosphate - reduced + Nicotinamide adenine dinucleotide  (cytosol)
   Genes: CLJU_RS18335

8. Thiaminase, EC 3.5.99.2
   H2O + Thiamin → 4-Methyl-5-(2-hydroxyethyl)-thiazole + H+ + 4-Amino-5-hydroxymethyl-2-methylpyrimidine  (cytosol)
   Genes: CLJU_RS12520

9. Ribonucleoside-diphosphate reductase (GDP), EC 1.17.4.1
   Reduced thioredoxin + GDP → H2O + Oxidized thioredoxin + DGDP  (cytosol)
   Genes: CLJU_RS03365

10. Superoxide dismutase, EC 1.15.1.1
   2 Superoxide anion + 2 H+ → O2 + Hydrogen peroxide  (cytosol)
   Genes: CLJU_RS14690

11. Fatty acid  CoA ligase  tetradecanoate
   Tetradecanoate (n-C14:0) + ATP + Coenzyme A ⇌ Diphosphate + Tetradecanoyl-CoA (n-C14:0CoA) + AMP  (cytosol)
   Genes: CLJU_RS19395

12. R R  butanediol dehydrogenase, EC 1.1.1.4
   Nicotinamide adenine dinucleotide + R R 2 3 Butanediol ⇌ R Acetoin + H+ + Nicotinamide adenine dinucleotide - reduced  (cytosol)
   Genes: CLJU_RS11425

13. Ribonucleoside triphosphate reductase  UTP, EC 1.17.4.2
   UTP + Reduced thioredoxin → H2O + Oxidized thioredoxin + DUTP  (cytosol)
   Genes: CLJU_RS00895

14. Ribonucleoside triphosphate reductase  GTP, EC 1.17.4.2
   Reduced thioredoxin + GTP → H2O + Oxidized thioredoxin + DGTP  (cytosol)
   Genes: CLJU_RS00895

15. Clostridium ljungdahlii biomass objective function (iAF1xxx) - WT - with 46.666 GAM estimate
   0.180728 L-Asparagine [cytosol] + 0.000223 5,10-Methylenetetrahydrofolate [cytosol] + 0.176979 Phosphatidylethanolamine (dihexadec-9enoyl, n-C16:1) [cytosol] + 0.042474 Phosphatidylglycerol (dihexadec-9-enoyl, n-C16:1) [cytosol] + 0.006538 Two disacharide linked murein units, tetrapeptide corsslinked tetrapeptide (A2pm->D-ala) (middle of chain) [extracellular space] + 0.00707 Phosphatidylethanolamine (dioctadec-11-enoyl, n-C18:1) [cytosol] + 4.5e-05 Nicotinamide adenine dinucleotide - reduced [cytosol] + 0.180728 L-Aspartate [cytosol] + 0.000223 Chorismate [cytosol] + 0.257282 L-Lysine [cytosol] + 0.006457 Two linked disacharide tetrapeptide murein units (uncrosslinked, middle of chain) [extracellular space] + 0.043698 UTP [cytosol] + 0.013104 DCTP [cytosol] + 0.120861 Phosphatidylethanolamine (dihexadecanoyl, n-C16:0) [cytosol] + 46.719 ATP [cytosol] + 0.029005 Phosphatidylglycerol (dihexadecanoyl, n-C16:0) [cytosol] + 0.000167 Coenzyme A [cytosol] + 0.197302 L-Glutamate [cytosol] + 0.013822 Fe2+ [cytosol] + 0.000471 Cardiolipin (tetraoctadec-11-enoyl, n-C18:1) [cytosol] + 0.197302 L-Glutamine [cytosol] + 0.000316 Nickel [cytosol] + 0.008496 Magnesium [cytosol] + 5.5e-05 Undecaprenyl diphosphate [cytosol] + 2e-06 Biotin [cytosol] + 0.029167 DTTP [cytosol] + 0.00961 Phosphatidylglycerol (ditetradecanoyl, n-C14:0) [cytosol] + 0.115224 L-Methionine [cytosol] + 0.004248 Sulfate [cytosol] + 0.065225 GTP [cytosol] + 0.217821 L-Isoleucine [cytosol] + 0.103386 L-Tyrosine [cytosol] + 0.015433 Glycerol teichoic acid (n=25), unlinked, D-ala (specific CL) [cytosol] + 0.013104 DGTP [cytosol] + 42.656 H2O [cytosol] + 0.068661 L-Cysteine [cytosol] + 0.000223 Thiamine diphosphate [cytosol] + 0.000112 Nicotinamide adenine dinucleotide phosphate [cytosol] + 7e-06 Molybdate [cytosol] + 0.000223 5-Methyltetrahydrofolate [cytosol] + 3.1e-05 Malonyl-CoA [cytosol] + 0.385133 L-Alanine [cytosol] + 0.000807 Three disacharide linked murein units (tetrapeptide crosslinked tetrapeptide (A2pm->D-ala) & tetrapeptide corsslinked tetrapeptide (A2pm->D-ala)) (middle of chain) [extracellular space] + 0.002669 Cardiolipin (tetratetradecanoyl, n-C14:0) [cytosol] + 0.001696 Phosphatidylglycerol (dioctadec-11-enoyl, n-C18:1) [cytosol] + 0.000333 Zinc [cytosol] + 0.005098 Chloride [cytosol] + 0.042617 L-Tryptophan [cytosol] + 0.000279 Acetyl-CoA [cytosol] + 0.000335 Nicotinamide adenine dinucleotide phosphate - reduced [cytosol] + 0.008057 Cardiolipin (tetrahexadecanoyl, n-C16:0) [cytosol] + 0.012745 Ammonium [cytosol] + 0.337781 L-Leucine [cytosol] + 0.191179 Potassium [cytosol] + 0.001787 Nicotinamide adenine dinucleotide [cytosol] + 0.000223 Riboflavin [cytosol] + 0.221767 L-Arginine [cytosol] + 0.000223 S-Adenosyl-L-methionine [cytosol] + 0.000677 Mn2+ [cytosol] + 0.165733 L-Proline [cytosol] + 0.000223 Adenosylcobalamin [cytosol] + 0.000223 5,6,7,8-Tetrahydrofolate [cytosol] + 0.000223 10-Formyltetrahydrofolate [cytosol] + 0.317261 L-Valine [cytosol] + 0.011798 Cardiolipin (tetrahexadec-9-enoyl, n-C16:1) [cytosol] + 2.5e-05 Co2+ [cytosol] + 0.071028 L-Histidine [cytosol] + 0.190199 L-Threonine [cytosol] + 0.040045 Phosphatidylethanolamine (ditetradecanoyl, n-C14:0) [cytosol] + 0.040484 CTP [cytosol] + 0.029167 DATP [cytosol] + 0.459319 Glycine [cytosol] + 0.161787 L-Serine [cytosol] + 0.000223 Flavin adenine dinucleotide oxidized [cytosol] + 0.000694 Cu2+ [cytosol] + 0.1389 L-Phenylalanine [cytosol] + 0.000223 Pyridoxal 5'-phosphate [cytosol] + 0.005098 Calcium [cytosol] → 46.666 H+ [cytosol] + 46.6618 Phosphate [cytosol] + 0.286968 Diphosphate [cytosol] + 46.666 ADP [cytosol]

16. Ribonucleoside triphosphate reductase  CTP, EC 1.17.4.2
   CTP + Reduced thioredoxin → H2O + DCTP + Oxidized thioredoxin  (cytosol)
   Genes: CLJU_RS00895

17. Glycerophosphodiester phosphodiesterase (Glycerophosphoethanolamine), EC 3.1.4.2, 3.1.4.46
   H2O + Sn-Glycero-3-phosphoethanolamine → Ethanolamine + H+ + Glycerol 3-phosphate  (cytosol)
   Genes: CLJU_c21800

18. Alcohol dehydrogenase (butanol) NADP depnedent, EC 1.1.1, 1.1.1.-, 1.1.1.1
   Butanol + Nicotinamide adenine dinucleotide phosphate → Nicotinamide adenine dinucleotide phosphate - reduced + H+ + Butanal  (cytosol)
   Genes: CLJU_RS12255 or CLJU_RS19680

19. Phosphate acetyltransferase, EC 2.3.1.222, 2.3.1.8
   Propanoyl-CoA + Phosphate → Coenzyme A + Propanoyl phosphate  (cytosol)
   Genes: CLJU_RS06260

20. Propionate kinase, EC 2.7.2.15
   Propanoyl phosphate + ADP ⇌ Propionate (n-C3:0) + ATP  (cytosol)
   Genes: CLJU_RS06265

21. Cytidylate kinase (dCMP), EC 2.7.4.13, 2.7.4.14, 2.7.4.25
   ATP + DCMP ⇌ ADP + DCDP  (cytosol)
   Genes: CLJU_RS10470

22. D-lactate dehydrogenase, EC 1.1.1.28
   Nicotinamide adenine dinucleotide + D-Lactate ⇌ Pyruvate + H+ + Nicotinamide adenine dinucleotide - reduced  (cytosol)
   Genes: CLJU_RS15865

23. Purine-nucleoside phosphorylase (Deoxyguanosine), EC 2.4.2.1, 2.4.2.4
   Phosphate + Deoxyguanosine ⇌ Guanine + 2-Deoxy-D-ribose 1-phosphate  (cytosol)
   Genes: CLJU_RS10190

24. Purine-nucleoside phosphorylase (Deoxyinosine), EC 2.4.2.1, 2.4.2.4
   Deoxyinosine + Phosphate ⇌ Hypoxanthine + 2-Deoxy-D-ribose 1-phosphate  (cytosol)
   Genes: CLJU_RS10190

25. Purine-nucleoside phosphorylase (Deoxyadenosine), EC 2.4.2.1
   Phosphate + Deoxyadenosine ⇌ Adenine + 2-Deoxy-D-ribose 1-phosphate  (cytosol)
   Genes: CLJU_RS10190

26. Phosphopentomutase 2 (deoxyribose), EC 5.4.2.7
   2-Deoxy-D-ribose 1-phosphate ⇌ 2-Deoxy-D-ribose 5-phosphate  (cytosol)
   Genes: CLJU_RS08920

27. Purine-nucleoside phosphorylase (Inosine), EC 2.4.2.1, 2.4.2.15
   Phosphate + Inosine ⇌ Hypoxanthine + Alpha-D-Ribose 1-phosphate  (cytosol)
   Genes: CLJU_RS10190

28. Purine-nucleoside phosphorylase (Xanthosine), EC 2.4.2.-, 2.4.2.1
   Phosphate + Xanthosine ⇌ Xanthine + Alpha-D-Ribose 1-phosphate  (cytosol)
   Genes: CLJU_RS10190

29. Purine-nucleoside phosphorylase (Guanosine), EC 2.4.2.1, 2.4.2.15
   Phosphate + Guanosine ⇌ Guanine + Alpha-D-Ribose 1-phosphate  (cytosol)
   Genes: CLJU_RS10190

30. Purine nucleoside phosphorylase, EC 2.4.2, 2.4.2.1
   Phosphate + N Ribosylnicotinamide ⇌ H+ + Alpha-D-Ribose 1-phosphate + Nicotinamide  (cytosol)
   Genes: CLJU_RS10190

31. Xanthine phosphoribosyltransferase, EC 2.4.2.22, 2.4.2.8
   5-Phospho-alpha-D-ribose 1-diphosphate + Xanthine → Diphosphate + Xanthosine 5'-phosphate  (cytosol)
   Genes: CLJU_RS07410

32. ATP synthase (four protons for one ATP), EC 3.6.3.14
   Phosphate [cytosol] + ADP [cytosol] + 4 H+ [extracellular space] ⇌ H2O [cytosol] + ATP [cytosol] + 3 H+ [cytosol]
   Genes: CLJU_RS01190 and CLJU_RS01180 and CLJU_RS01175 and CLJU_RS01185 and CLJU_RS01195 and CLJU_RS01165 and CLJU_RS01160 and CLJU_RS01170 and CLJU_RS01155

33. Ribonucleoside triphosphate reductase  ATP, EC 1.17.4.2
   Reduced thioredoxin + ATP → H2O + Oxidized thioredoxin + DATP  (cytosol)
   Genes: CLJU_RS00895

34. Guanylate kinase  GMPdATP, EC 2.7.4.8
   GMP + DATP ⇌ DADP + GDP  (cytosol)
   Genes: CLJU_RS06145

35. Glycerophosphodiester phosphodiesterase (Glycerophosphoglycerol), EC 3.1.4.46
   H2O + Glycerophosphoglycerol → Glycerol 3-phosphate + H+ + Glycerol  (cytosol)
   Genes: CLJU_c21800

36. Glycerophosphodiester phosphodiesterase (Glycerophosphocholine), EC 3.1.4.2, 3.1.4.46
   H2O + Sn-Glycero-3-phosphocholine → Glycerol 3-phosphate + Choline + H+  (cytosol)
   Genes: CLJU_c21800

37. CO transporter via diffusion
   Carbon monoxide [cytosol] ⇌ Carbon monoxide [extracellular space]

38. Inorganic diphosphatase, EC 3.6.1.1
   H2O + Diphosphate → H+ + 2 Phosphate  (cytosol)
   Genes: CLJU_RS05135

39. Cytidylate kinase (CMP), EC 2.7.4.14, 2.7.4.25
   ATP + CMP ⇌ ADP + CDP  (cytosol)
   Genes: CLJU_RS10470

40. Ribonucleoside-diphosphate reductase (CDP), EC 1.17.4.1
   CDP + Reduced thioredoxin → H2O + DCDP + Oxidized thioredoxin  (cytosol)
   Genes: CLJU_RS03365

41. Phosphate transport via ABC system, EC 3.6.3.27
   Phosphate [extracellular space] + H2O [cytosol] + ATP [cytosol] → 2 Phosphate [cytosol] + ADP [cytosol] + H+ [cytosol]
   Genes: CLJU_RS06095

42. Galactarate dehydratase, EC 4.2.1.42
   D-Galactarate → H2O + 5-Dehydro-4-deoxy-D-glucarate  (cytosol)
   Genes: CLJU_RS13880

43. Cytidine deaminase, EC 3.5.4.5
   H2O + H+ + Cytidine → Uridine + Ammonium  (cytosol)
   Genes: CLJU_RS08905

44. UDPgalactopyranose mutase, EC 5.4.99.9
   UDPgalactose → UDP-D-galacto-1,4-furanose  (cytosol)
   Genes: CLJU_RS16525

45. Glycine hydroxymethyltransferase, reversible, EC 2.1.2.1
   L-Serine + 5,6,7,8-Tetrahydrofolate ⇌ H2O + 5,10-Methylenetetrahydrofolate + Glycine  (cytosol)
   Genes: CLJU_RS05640

46. Thymidylate synthase, EC 2.1.1.45
   DUMP + 5,10-Methylenetetrahydrofolate → DTMP + 7,8-Dihydrofolate  (cytosol)

47. DTMP kinase, EC 2.7.4.12, 2.7.4.13, 2.7.4.9
   ATP + DTMP ⇌ ADP + DTDP  (cytosol)
   Genes: CLJU_RS00680

48. Ribonucleoside-diphosphate reductase (UDP), EC 1.17.4.1
   UDP + Reduced thioredoxin → H2O + Oxidized thioredoxin + DUDP  (cytosol)
   Genes: CLJU_RS03365

49. Glucarate dehydratase, EC 4.2.1.40
   D-Glucarate → H2O + 5-Dehydro-4-deoxy-D-glucarate  (cytosol)
   Genes: CLJU_RS13910 or CLJU_RS13895

50. Deoxyadenosine deaminase, EC 3.5.4.4
   H2O + H+ + Deoxyadenosine → Deoxyinosine + Ammonium  (cytosol)
   Genes: CLJU_RS13960

51. GTP cyclohydrolase II
   3 H2O + GTP → Diphosphate + 2 H+ + Formate + 2 5 Diamino 6 hydroxy 4 5 phosphoribosylamino pyrimidine  (cytosol)
   Genes: CLJU_RS10830

52. 4-Hydroxy-L-threonine synthase, EC 4.2.3, 4.2.3.1
   H2O + O-Phospho-4-hydroxy-L-threonine → 4-Hydroxy-L-threonine + Phosphate  (cytosol)
   Genes: CLJU_RS19875 or CLJU_RS16355

53. Precorrin-8X methylmutase, EC 5.4.99.61
   H+ + Precorrin 8 → Hydrogenobyrinate  (cytosol)
   Genes: CLJU_RS15735

54. Sulfite reductase (ferredoxin dependent)
   Sulfite + 8 H+ + 3 Ferredoxin (reduced form 4:2) → 3 H2O + Hydrogen sulfide + 3 Ferredoxin (oxidized form 4:2)  (cytosol)
   Genes: CLJU_RS12550 and CLJU_RS12555

55. Deoxycytidine deaminase, EC 3.5.4.5
   H2O + H+ + Deoxycytidine → Deoxyuridine + Ammonium  (cytosol)
   Genes: CLJU_RS08905

56. Adenosine deaminase, EC 3.5.4.4
   H2O + H+ + Adenosine → Inosine + Ammonium  (cytosol)
   Genes: CLJU_RS13960

57. Xylose isomerase, EC 5.3.1.5
   D-Glucose ⇌ D-Fructose  (cytosol)
   Genes: CLJU_RS08960

58. Acetolactate decarboxylase, EC 4.1.1.5
   H+ + (S)-2-Acetolactate → CO2 + R Acetoin  (cytosol)
   Genes: CLJU_RS04120

Genes: CLJU_RS08755, CLJU_RS00320, CLJU_RS02400, CLJU_RS11570, CLJU_RS11565, CLJU_RS02415, CLJU_RS02420, CLJU_RS11560, CLJU_RS12520, CLJU_RS03365, CLJU_RS00680, CLJU_RS14690, CLJU_RS19395, CLJU_RS11425, CLJU_RS00895, CLJU_c21800, CLJU_RS12255, CLJU_RS19680, CLJU_RS06260, CLJU_RS10470, CLJU_RS15865, CLJU_RS10190, CLJU_RS01190, CLJU_RS01180, CLJU_RS01175, CLJU_RS01185, CLJU_RS01195, CLJU_RS01165, CLJU_RS01160, CLJU_RS01170, CLJU_RS01155, CLJU_RS05135, CLJU_RS03595, CLJU_RS06145, CLJU_RS06095, CLJU_RS05585, CLJU_RS05570, CLJU_RS05590, CLJU_RS05595, CLJU_RS05575, CLJU_RS05580, CLJU_RS13880, CLJU_RS08905, CLJU_RS16525, CLJU_RS07410, CLJU_RS06265, CLJU_RS05640, CLJU_RS18335, CLJU_RS13910, CLJU_RS13895, CLJU_RS08920, CLJU_RS13960, CLJU_RS10830, CLJU_RS19875, CLJU_RS16355, CLJU_RS15735, CLJU_RS12550, CLJU_RS12555, CLJU_RS08960, CLJU_RS04120